Methanothermobacter_A_sp_ (MetabioinfomicsLab/Sanguineti_2025_code): map00500
Organism: an organism or community that the file does not name
9 reactions and 1 gene.

reaction | equation | compartment | EC | gene rule | PMID
UDP-glucose glucophosphohydrolase | H2O + UDP-glucose → 2 H+ + Glucose-1-phosphate + UMP | cytosol | 3.6.1.8 | - | -
alpha-D-Glucose 1-phosphate 1,6-phosphomutase | Glucose-1-phosphate ⇌ D-glucose-6-phosphate | cytosol | 5.4.2.2, 2.7.5.1 | mca_mca_bin_63425_contig_115811_32_1363 | -
alpha-D-glucose 1,6-phosphomutase | Glucose-1-phosphate ⇌ beta-D-Glucose 6-phosphate | cytosol | 5.4.2.2, 2.7.5.1 | mca_mca_bin_63425_contig_115811_32_1363 | -
GTP diphosphohydrolase (diphosphate-forming) | H2O + GTP → 2 H+ + PPi + GMP | cytosol | 3.6.1.8 | - | -
Uridine triphosphate pyrophosphohydrolase | H2O + UTP → 2 H+ + PPi + UMP | cytosol | 3.6.1.8 | - | -
Inosine 5'-triphosphate pyrophosphohydrolase | H2O + ITP → 2 H+ + PPi + IMP | cytosol | 3.6.1.8 | - | -
D-Ribose 1,5-phosphomutase | Ribose 1-phosphate ⇌ ribose-5-phosphate | cytosol | 5.4.2.2, 2.7.5.1 | mca_mca_bin_63425_contig_115811_32_1363 | -
alpha-D-Hexose 1-phosphate 1,6-phosphomutase | alpha-D-Hexose 1-phosphate ⇌ alpha-D-Hexose 6-phosphate | cytosol | 5.4.2.2, 2.7.5.1 | mca_mca_bin_63425_contig_115811_32_1363 | -
D-Ribose 1,5-phosphomutase | Ribose 1-phosphate ⇌ alpha-D-Ribose 5-phosphate | cytosol | 5.4.2.2, 2.7.5.1 | mca_mca_bin_63425_contig_115811_32_1363 | -